Citric Acid Cycle in an organism or community that the file does not name
Subsystem of SRR9206489.asm1 (Gibbons-Lab/2021_microbiome_course_data), a genome-scale metabolic model of an organism or community that the file does not name. It holds 16 reactions and 21 genes.
The model file names no subsystems; reactions are grouped by the subsystem or pathway that their identifiers have in BiGG, VMH, KEGG or MetaCyc, so a group may be only a fragment of its pathway.

1. Oxoglutarate dehydrogenase (dihydrolipoamide S-succinyltransferase) (AKGDb), EC 2.3.1.61
   Coenzyme A + S Succinyldihydrolipoamide → Dihydrolipoamide + Succinyl-CoA  (cytosol)
   Genes: k141_22_29

2. Succinyl-CoA synthetase (ADP-forming) (SUCOAS), EC 6.2.1.5
   ATP + Coenzyme A + Succinate ⇌ ADP + Phosphate + Succinyl-CoA  (cytosol)
   Genes: k141_93_79 or (k141_54_442 and k141_54_443)

3. FRD, EC 1.3.5.1
   Flavin adenine dinucleotide reduced + Fumarate → Flavin adenine dinucleotide oxidized + Succinate  (cytosol)
   Genes: k141_93_70

4. Fumarate reductase (FRD2)
   Fumarate + Menaquinol 8 → Menaquinone 8 + Succinate  (cytosol)
   Genes: k141_93_70

5. Fumarate reductase (FRD3), EC 1.3.99.1
   2-Demethylmenaquinol 8 + Fumarate → 2-Demethylmenaquinone 8 + Succinate  (cytosol)
   Genes: k141_93_70

6. Fumarase (FUM), EC 4.2.1.2
   Fumarate + H2O ⇌ L-Malate  (cytosol)
   Genes: k141_38_83 or k141_76_8

7. Malate dehydrogenase (MDH), EC 1.1.1.299, 1.1.1.37
   L-Malate + Nicotinamide adenine dinucleotide ⇌ H+ + Nicotinamide adenine dinucleotide - reduced + Oxaloacetate  (cytosol)
   Genes: k141_47_79

8. Citrate synthase (CS), EC 2.3.3.1, 2.3.3.16, 2.3.3.3
   Acetyl-CoA + H2O + Oxaloacetate → Citrate + Coenzyme A + H+  (cytosol)
   Genes: k141_103_236

9. Aconitate hydratase (ACONT), EC 4.2.1.3
   Citrate ⇌ Isocitrate  (cytosol)
   Genes: k141_103_238 or (k141_28_56 and k141_28_57)

10. Aconitase (half-reaction B, Isocitrate hydro-lyase) (ACONTb), EC 4.2.1.3
   Cis-Aconitate + H2O ⇌ Isocitrate  (cytosol)
   Genes: k141_103_238

11. Isocitrate dehydrogenase (NADP) (ICDHyr), EC 1.1.1.42
   Isocitrate + Nicotinamide adenine dinucleotide phosphate ⇌ 2-Oxoglutarate + CO2 + Nicotinamide adenine dinucleotide phosphate - reduced  (cytosol)
   Genes: k141_103_237

12. 2-Oxogluterate dehydrogenase (AKGDH), EC 1.2.1.52, 1.2.4.2, 1.8.1.4, 2.3.1.61
   2-Oxoglutarate + Coenzyme A + Nicotinamide adenine dinucleotide → CO2 + Nicotinamide adenine dinucleotide - reduced + Succinyl-CoA  (cytosol)
   Genes: k141_100_31 or k141_93_72 or (k141_22_27 and k141_22_29) or (k141_22_29 and k141_93_72)

13. MNXR84838 (KGD2)
   2-Oxoglutarate + Coenzyme A + 2 Oxidized ferredoxin → CO2 + 2 Reduced ferredoxin + H+ + Succinyl-CoA  (cytosol)
   Genes: k141_84_78 and k141_84_79

14. 2 oxoglutarate decarboxylase (OXGDC), EC 4.1.1.71
   2-Oxoglutarate + H+ → CO2 + Succinic semialdehyde  (cytosol)
   Genes: k141_118_21 or k141_28_18

15. Aconitase (half-reaction A, Citrate hydro-lyase) (ACONTa), EC 4.2.1.3
   Citrate ⇌ Cis-Aconitate + H2O  (cytosol)
   Genes: k141_103_238

16. Succinate dehydrogenase (SUCD1), EC 1.3.5.1
   Flavin adenine dinucleotide reduced + Fumarate → Flavin adenine dinucleotide oxidized + Succinate  (cytosol)
   Genes: k141_23_95 or k141_93_70

Genes: k141_103_238, k141_28_56, k141_28_57, k141_100_31, k141_93_72, k141_22_27, k141_22_29, k141_103_236, k141_93_70, k141_38_83, k141_76_8, k141_103_237, k141_84_78, k141_84_79, k141_47_79, k141_118_21, k141_28_18, k141_23_95, k141_93_79, k141_54_442, k141_54_443